Ubiquinone and other terpenoid-quinone biosynthesis - Wolbachia endosymbiont of Carposina sasakii
KEGG pathway wec00130
Organism: Wolbachia endosymbiont of Carposina sasakii (Prokaryotes > Bacteria > Alphaproteobacteria > Wolbachia)
Genes are placed on KEGG's reference pathway by orthology. The organism may not use every step.
Class: Metabolism > Metabolism of cofactors and vitamins

## Ubiquinone biosynthesis, prokaryotes, chorismate (+ polyprenyl-PP) => ubiquinol (module M00117, partly present)
Step 1: Chorismate <=> 4-Hydroxybenzoate. Reaction R01302. No gene is listed for this step.
Step 2: 4-Hydroxybenzoate + all-trans-Polyprenyl diphosphate => 4-Hydroxy-3-polyprenylbenzoate. all-trans-Polyprenyl diphosphate + 4-Hydroxybenzoate <=> 4-Hydroxy-3-polyprenylbenzoate + Diphosphate (R05000, EC 2.5.1.39). Catalysed by 4-hydroxybenzoate polyprenyltransferase: wCauA_02970.
Step 3: 4-Hydroxy-3-polyprenylbenzoate => 2-Polyprenylphenol. 2-Polyprenylphenol + CO2 <=> 4-Hydroxy-3-polyprenylbenzoate (R04985, EC 4.1.1.98). Catalysed by 4-hydroxy-3-polyprenylbenzoate decarboxylase: wCauA_02980; flavin prenyltransferase: wCauA_03450.
Step 4: 2-Polyprenylphenol => 2-Polyprenyl-6-hydroxyphenol. Reaction R08768. No gene is listed for this step.
Step 5: 2-Polyprenyl-6-hydroxyphenol => 2-Polyprenyl-6-methoxyphenol. 2-Polyprenyl-6-hydroxyphenol + S-Adenosyl-L-methionine <=> 2-Polyprenyl-6-methoxyphenol + S-Adenosyl-L-homocysteine (R08769, EC 2.1.1.222). Catalysed by 2-polyprenyl-6-hydroxyphenyl methylase / 3-demethylubiquinone-9 3-methyltransferase: wCauA_04115.
Step 6: 2-Polyprenyl-6-methoxyphenol => 2-Methoxy-6-all-trans-polyprenyl-1,4-benzoquinol. 2-Polyprenyl-6-methoxyphenol + Oxygen <=> 2-Methoxy-6-all-trans-polyprenyl-1,4-benzoquinol + H2O (R12658, EC 1.14.13.-). Catalysed by 2-octaprenyl-6-methoxyphenol hydroxylase: ubiH (wCauA_02085).
Step 7: 2-Methoxy-6-all-trans-polyprenyl-1,4-benzoquinol => 5-Methoxy-2-methyl-3-(all-trans-polyprenyl)benzene-1,4-diol. S-Adenosyl-L-methionine + 2-Methoxy-6-all-trans-polyprenyl-1,4-benzoquinol <=> S-Adenosyl-L-homocysteine + 5-Methoxy-2-methyl-3-(all-trans-polyprenyl)benzene-1,4-diol (R09737, EC 2.1.1.201). Catalysed by demethylmenaquinone methyltransferase / 2-methoxy-6-polyprenyl-1,4-benzoquinol methylase: ubiE (wCauA_04435).
Step 8: 5-Methoxy-2-methyl-3-(all-trans-polyprenyl)benzene-1,4-diol => 3-Demethylubiquinol. 5-Methoxy-2-methyl-3-(all-trans-polyprenyl)benzene-1,4-diol + Reduced acceptor + Oxygen <=> 3-Demethylubiquinol + Acceptor + H2O (R12067, EC 1.14.99.60). Catalysed by 3-demethoxyubiquinol 3-hydroxylase: wCauA_06840.
Step 9: 3-Demethylubiquinol => Ubiquinol. S-Adenosyl-L-methionine + 3-Demethylubiquinol <=> S-Adenosyl-L-homocysteine + Ubiquinol (R12657, EC 2.1.1.64). Catalysed by 2-polyprenyl-6-hydroxyphenyl methylase / 3-demethylubiquinone-9 3-methyltransferase: wCauA_04115.

## Further reactions
  Demethylmenaquinol => Menaquinol. Demethylmenaquinol + S-Adenosyl-L-methionine <=> Menaquinol + S-Adenosyl-L-homocysteine (R09736, EC 2.1.1.163). Catalysed by demethylmenaquinone methyltransferase / 2-methoxy-6-polyprenyl-1,4-benzoquinol methylase: ubiE.
  Links 2-Polyprenyl-3-methyl-6-methoxy-1,4-benzoquinone and 2-Polyprenyl-3-methyl-5-hydroxy-6-methoxy-1,4-benzoquinone. 2-Polyprenyl-3-methyl-6-methoxy-1,4-benzoquinone + Reduced acceptor + Oxygen <=> 2-Polyprenyl-3-methyl-5-hydroxy-6-methoxy-1,4-benzoquinone + Acceptor + H2O (R08775, EC 1.14.13.-). Catalysed by 3-demethoxyubiquinol 3-hydroxylase: wCauA_06840.
  2-Polyprenyl-6-methoxyphenol + Oxygen <=> 2-Polyprenyl-6-methoxy-1,4-benzoquinone + H2O (R08773, EC 1.14.13.-). Catalysed by 2-octaprenyl-6-methoxyphenol hydroxylase: ubiH.
  2-Polyprenyl-6-methoxy-1,4-benzoquinone + S-Adenosyl-L-methionine <=> 2-Polyprenyl-3-methyl-6-methoxy-1,4-benzoquinone + S-Adenosyl-L-homocysteine (R08774). Catalysed by demethylmenaquinone methyltransferase / 2-methoxy-6-polyprenyl-1,4-benzoquinol methylase: ubiE.
